A KEGG organism pathway
Organism: Arsenophonus endosymbiont of Aleurodicus dispersus (Prokaryotes > Bacteria > Enterobacteria > Arsenophonus)
The steps and any description are KEGG's general ones. This genome's genes are matched to them by orthology.
Only part of this genome's gene assignments is listed here.

[Reaction sequence 1 (genes listed for only part of it)]
1) D-Erythrose 4-phosphate <=> 4-Phospho-D-erythronate. Reaction R01825.
2) 4-Phospho-D-erythronate <=> 2-Oxo-3-hydroxy-4-phosphobutanoate. 4-Phospho-D-erythronate + NAD+ <=> 2-Oxo-3-hydroxy-4-phosphobutanoate + NADH + H+ (R04210, EC 1.1.1.290). Catalysed by erythronate-4-phosphate dehydrogenase: pdxB (ARADI_0341).
3) 2-Oxo-3-hydroxy-4-phosphobutanoate <=> O-Phospho-4-hydroxy-L-threonine. O-Phospho-4-hydroxy-L-threonine + 2-Oxoglutarate <=> 2-Oxo-3-hydroxy-4-phosphobutanoate + L-Glutamate (R05085, EC 2.6.1.52). Catalysed by phosphoserine aminotransferase: serC (ARADI_0366).
4) O-Phospho-4-hydroxy-L-threonine => 2-Amino-3-oxo-4-phosphonooxybutyrate. O-Phospho-4-hydroxy-L-threonine + NAD+ <=> 2-Amino-3-oxo-4-phosphonooxybutyrate + NADH + H+ (R05681, EC 1.1.1.262). Catalysed by 4-hydroxythreonine-4-phosphate dehydrogenase: pdxA (ARADI_0057).
5) 2-Amino-3-oxo-4-phosphonooxybutyrate => 3-Amino-2-oxopropyl phosphate. 2-Amino-3-oxo-4-phosphonooxybutyrate <=> 3-Amino-2-oxopropyl phosphate + CO2 (R07406, EC 1.1.1.262). Catalysed by 4-hydroxythreonine-4-phosphate dehydrogenase: pdxA.
6) 3-Amino-2-oxopropyl phosphate => Pyridoxine phosphate. 3-Amino-2-oxopropyl phosphate + 1-Deoxy-D-xylulose 5-phosphate <=> Pyridoxine phosphate + Orthophosphate + 2 H2O (R05838, EC 2.6.99.2). Catalysed by pyridoxine 5-phosphate synthase: pdxJ (ARADI_0402).
7) Pyridoxine phosphate => Pyridoxal phosphate. Pyridoxine phosphate + Oxygen <=> Hydrogen peroxide + Pyridoxal phosphate (R00278, EC 1.4.3.5). Catalysed by pyridoxamine 5'-phosphate oxidase: pdxH (ARADI_0263).

[Further reactions]
* Pyridoxine <=> Pyridoxal. Pyridoxine + Oxygen <=> Pyridoxal + Hydrogen peroxide (R01711, EC 1.4.3.5). Catalysed by pyridoxamine 5'-phosphate oxidase: pdxH.
* Pyridoxamine phosphate => Pyridoxal phosphate. Pyridoxamine phosphate + H2O + Oxygen <=> Pyridoxal phosphate + Ammonia + Hydrogen peroxide (R00277, EC 1.4.3.5). Catalysed by pyridoxamine 5'-phosphate oxidase: pdxH.
* Pyridoxamine <=> Pyridoxal. Pyridoxamine + H2O + Oxygen <=> Pyridoxal + Ammonia + Hydrogen peroxide (R01710, EC 1.4.3.5). Catalysed by pyridoxamine 5'-phosphate oxidase: pdxH.

This pathway is Vitamin B6 metabolism - Arsenophonus endosymbiont of Aleurodicus dispersus.
KEGG pathway aen00750
Class: Metabolism > Metabolism of cofactors and vitamins
